One subsystem of KBase model GCF_000145235.1, a genome-scale metabolic model of Micromonospora aurantiaca ATCC 27029: 16 reactions and 35 genes.
The model file names no subsystems; reactions are grouped by the subsystem or pathway that their identifiers have in BiGG, VMH, KEGG or MetaCyc, so a group may be only a fragment of its pathway.

- ATP + Pyruvate ⇌ ADP + Phosphoenolpyruvate + H+ in the cytosol. ATP:pyruvate 2-O-phosphotransferase (EC 2.7.1.40), encoded by MICAU_RS21920.
- 2-Phospho-D-glycerate ⇌ H2O + Phosphoenolpyruvate in the cytosol. 2-phospho-D-glycerate hydro-lyase (phosphoenolpyruvate-forming) (EC 4.2.1.11), encoded by MICAU_RS04440.
- NAD + Phosphate + Glyceraldehyde3-phosphate ⇌ NADH + H+ + 1,3-Bisphospho-D-glycerate in the cytosol. D-Glyceraldehyde-3-phosphate:NAD+ oxidoreductase(phosphorylating) (EC 1.2.1.12, 1.2.1.59), encoded by MICAU_RS21595.
- ATP + 3-Phosphoglycerate ⇌ ADP + 1,3-Bisphospho-D-glycerate in the cytosol. ATP:3-phospho-D-glycerate 1-phosphotransferase (EC 2.7.2.3), encoded by MICAU_RS21590.
- Oxaloacetate + GTP → CO2 + GDP + Phosphoenolpyruvate in the cytosol. GTP:oxaloacetate carboxy-lyase (adding GTP;phosphoenolpyruvate-forming) (EC 4.1.1.32), encoded by MICAU_RS04260.
- Glyceraldehyde3-phosphate ⇌ Glycerone-phosphate in the cytosol. D-glyceraldehyde-3-phosphate aldose-ketose-isomerase (EC 5.3.1.1), encoded by MICAU_RS21585.
- 2-Phospho-D-glycerate ⇌ 3-Phosphoglycerate in the cytosol. 2-Phospho-D-glycerate 2,3-phosphomutase (EC 5.4.2.1, 5.4.2.11, 5.4.2.12), encoded by MICAU_RS28315.
- NAD + Ethanol ⇌ NADH + H+ + Acetaldehyde in the cytosol. Ethanol:NAD+ oxidoreductase (EC 1.1.1.1, 1.1.1.71), encoded by MICAU_RS29075 and MICAU_RS16150 and MICAU_RS11375 and MICAU_RS11910 and MICAU_RS26095 and MICAU_RS10165.
- H2O + NAD + Acetaldehyde → NADH + Acetate + 2 H+ in the cytosol. Acetaldehyde:NAD+ oxidoreductase (EC 1.2.1.3, 1.2.1.5), encoded by MICAU_RS04870 and MICAU_RS25380 and MICAU_RS11370 and MICAU_RS04010 and MICAU_RS11060 and MICAU_RS04920 and MICAU_RS10720 and MICAU_RS04005.
- ATP + CoA + Acetate ⇌ PPi + AMP + Acetyl-CoA + H+ in the cytosol. Acetate:CoA ligase (AMP-forming) (EC 6.2.1.1), encoded by MICAU_RS24545 and MICAU_RS02150.
- Acetyl-CoA + Dihydrolipoamide ⇌ CoA + S-Acetyldihydrolipoamide in the cytosol. acetyl-CoA:enzyme N6-(dihydrolipoyl)lysine S-acetyltransferase (EC 2.3.1.12), encoded by MICAU_RS00740.
- Lipoamide + 2-Hydroxyethyl-ThPP ⇌ TPP + S-Acetyldihydrolipoamide in the cytosol. 2-(alpha-Hydroxyethyl)thiamine diphosphate:lipoamide (EC 1.2.4.1), encoded by (MICAU_RS06375 and MICAU_RS23425) or (MICAU_RS25340 and MICAU_RS25335 and MICAU_RS00745 and MICAU_RS00750).
- Pyruvate + TPP + H+ → CO2 + 2-Hydroxyethyl-ThPP in the cytosol. pyruvate:thiamin diphosphate acetaldehydetransferase (decarboxylating) (EC 1.2.4.1, 2.2.1.6, 4.1.1.1), encoded by (MICAU_RS06520 and MICAU_RS06525) or (MICAU_RS06375 and MICAU_RS23425) or (MICAU_RS25340 and MICAU_RS25335 and MICAU_RS00745 and MICAU_RS00750).
- Glucose-1-phosphate ⇌ D-glucose-6-phosphate in the cytosol. alpha-D-Glucose 1-phosphate 1,6-phosphomutase (EC 5.4.2.2, 5.4.2.5), encoded by MICAU_RS10550.
- D-glucose-6-phosphate ⇌ beta-D-Glucose 6-phosphate in the cytosol. alpha-D-Glucose 6-phosphate ketol-isomerase (EC 5.1.3.15, 5.3.1.9), encoded by MICAU_RS17880 and MICAU_RS21555.
- beta-D-Glucose 6-phosphate ⇌ D-fructose-6-phosphate in the cytosol. beta-D-Glucose 6-phosphate ketol-isomerase (EC 5.3.1.9), encoded by MICAU_RS17880 and MICAU_RS21555.

Subsystem: Glycolysis / Gluconeogenesis